# Lysine biosynthesis - Pseudomonas sp. 31-12
KEGG pathway pssz00300
Organism: Pseudomonas sp. 31-12 (Prokaryotes > Bacteria > other Gammaproteobacteria > Pseudomonas)
Projected from a reference pathway through KEGG orthologs, so not all of it need apply to this organism.
Only part of this genome's gene assignments is listed here.
Class: Metabolism > Amino acid metabolism

Reactions:
- 4-Phospho-L-aspartate => L-Aspartate 4-semialdehyde. L-Aspartate 4-semialdehyde + Orthophosphate + NADP+ <=> 4-Phospho-L-aspartate + NADPH + H+ (R02291, EC 1.2.1.11). Catalysed by aspartate-semialdehyde dehydrogenase: asd (DJ564_21760).
- 2,3,4,5-Tetrahydrodipicolinate => N-Succinyl-2-L-amino-6-oxoheptanedioate. Succinyl-CoA + 2,3,4,5-Tetrahydrodipicolinate + H2O <=> CoA + N-Succinyl-2-L-amino-6-oxoheptanedioate (R04365, EC 2.3.1.117). Catalysed by 2,3,4,5-tetrahydropyridine-2,6-dicarboxylate N-succinyltransferase: dapD (DJ564_06755).
- UDP-N-acetylmuramoyl-L-alanyl-gamma-D-glutamyl-meso-2,6-diaminopimelate => UDP-N-acetylmuramoyl-L-alanyl-D-glutamyl-6-carboxy-L-lysyl-D-alanyl-D-alanine. ATP + UDP-N-acetylmuramoyl-L-alanyl-gamma-D-glutamyl-meso-2,6-diaminopimelate + D-Alanyl-D-alanine <=> ADP + Orthophosphate + UDP-N-acetylmuramoyl-L-alanyl-D-glutamyl-6-carboxy-L-lysyl-D-alanyl-D-alanine (R04617, EC 6.3.2.10). Catalysed by UDP-N-acetylmuramoyl-tripeptide--D-alanyl-D-alanine ligase: DJ564_27175.

Modules complete in this genome:
- Lysine biosynthesis, succinyl-DAP pathway, aspartate => lysine (M00016)
